One subsystem of filtered-Reactions.tbl (DriesClose/Validation-PaRMMoSaHN), a genome-scale metabolic model of an organism or community that the file does not name: 5 reactions and 1 gene.

1. Glycerone phosphate phosphohydrolase (alkaline optimum), EC 3.1.3.1
   H2O + Glycerone-phosphate => Phosphate + Glycerone  (cytosol)
   Genes: BPNJPA_07050

2. thiamin monophosphate phosphohydrolase, EC 3.1.3.1
   H2O + Thiamine phosphate => Phosphate + Thiamin  (cytosol)
   Genes: BPNJPA_07050

3. 4-Nitrophenyl phosphate phosphohydrolase, EC 3.1.3.1
   H2O + 4-Nitrophenyl phosphate => Phosphate + PNP  (cytosol)
   Genes: BPNJPA_07050

4. 2-Amino-4-hydroxy-6-(erythro-1,2,3-trihydroxypropyl) dihydropteridine triphosphate phosphohydrolase (alkaline optimum), EC 3.1.3.1
   3 H2O + 7,8-Dihydroneopterin 3'-triphosphate => 2 H+ + 3 Phosphate + Dihydroneopterin  (cytosol)
   Genes: BPNJPA_07050

5. alkaline phosphatase, EC 3.1.3.1
   H2O + ethylphosphate => Phosphate + Ethanol  (cytosol)
   Genes: BPNJPA_07050

Subsystem: diethylphosphate degradation